AGORA2 Cutibacterium acnes HL050PA1: Thiamine metabolism
Organism: Cutibacterium acnes HL050PA1
14 reactions and 22 genes.

- 5-amino-1-(5-phospho-D-ribosyl)imidazole + H2O -> 4-Amino-5-hydroxymethyl-2-methylpyrimidine + glycolaldehyde + 0.5 O2 + phosphate in the cytosol. 4-amino-5-hydroxymethyl-2-methylpyrimidine synthetase, no gene assigned.
- 4-Amino-5-hydroxymethyl-2-methylpyrimidine + ATP -> 4-Amino-2-methyl-5-phosphomethylpyrimidine + ADP + H+ in the cytosol. hydroxymethylpyrimidine kinase (ATP) (EC 2.7.1.49), encoded by HMPREF9598_RS0111490.
- 4-Amino-2-methyl-5-phosphomethylpyrimidine + ATP -> 2-Methyl-4-amino-5-hydroxymethylpyrimidine diphosphate + ADP in the cytosol. phosphomethylpyrimidine kinase (EC 2.7.4.7), encoded by 765100.3.1971_18.peg.
- 2-Methyl-4-amino-5-hydroxymethylpyrimidine diphosphate + 4-Methyl-5-(2-phosphoethyl)-thiazole + H+ -> Diphosphate + Thiamin monophosphate in the cytosol. thiamine-phosphate diphosphorylase (EC 2.5.1.3), encoded by HMPREF9598_RS02065 or HMPREF9598_RS06455.
- H2O + Thiamin monophosphate -> phosphate + Thiamin in the cytosol. Thiamin Phosphatase (EC 3.1.3.1, 3.1.3.100, 3.1.3.2), encoded by WP_032500099.1.
- ATP + Thiamin -> ADP + H+ + Thiamin monophosphate in the cytosol. thiamine kinase (EC 2.7.1.89), encoded by WP_002524718.1.
- ATP + Thiamin monophosphate -> ADP + Thiamine diphosphate in the cytosol. thiamine-phosphate kinase (EC 2.7.4.16), encoded by HMPREF9598_RS04175 or WP_002515338.1.
- 2-Methyl-4-amino-5-hydroxymethylpyrimidine diphosphate + 4-Methyl-5-[2-(phosphonooxy)ethyl]-1,3-thiazole-2-carboxylate + 2 H+ <-> CO2 + Diphosphate + Thiamin monophosphate in the cytosol. Thiamine-phosphate diphosphorylase, encoded by 765100.3.1973_5.peg or 765100.3.993_5.peg.
- H2O + Thiamin -> 4-Amino-5-hydroxymethyl-2-methylpyrimidine + 4-Methyl-5-(2-hydroxyethyl)-thiazole + H+ in the cytosol. thiaminase (EC 3.5.99.2), encoded by WP_002524734.1 or HMPREF9598_RS00400.
- 4-Methyl-5-(2-hydroxyethyl)-thiazole + ATP -> 4-Methyl-5-(2-phosphoethyl)-thiazole + ADP + H+ in the cytosol. hydroxyethylthiazole kinase (EC 2.7.1.50), encoded by HMPREF9598_RS06460 or WP_002517956.1.
- Glycine + O2 -> Hydrogen peroxide + Iminoglycine in the cytosol. Glycine oxidase (EC 1.4.3.19), encoded by 765100.3.2383.peg.
- 1-deoxy-D-xylulose 5-phosphate + Iminoglycine + Thiocarboxy-[ThiS protein] <-> 2-[(2R,5Z)-2-Carboxy-4-methylthiazol-5(2H)-ylidene]ethyl phosphate + 2 H2O + H+ + [ThiS protein] in the cytosol. Thiazole synthase, encoded by 765100.3.2381.peg.
- Glycine + H2O + O2 -> glyoxylate + Hydrogen peroxide + Ammonium in the cytosol. Glycine oxidase (EC 1.4.3.19, 1.4.3.3), encoded by WP_002516648.1 or HMPREF9598_RS00160.
- ATP + L-cysteine + 1-deoxy-D-xylulose 5-phosphate + L-tyrosine -> 4-Hydroxy-benzyl alcohol + 4-Methyl-5-(2-phosphoethyl)-thiazole + L-alanine + AMP + CO2 + H2O + H+ + Diphosphate in the cytosol. thiazole phosphate synthesis, encoded by HMPREF9598_RS00175 and (WP_002544850.1 or HMPREF9598_RS05340) and unknown genes and HMPREF9598_RS00170 and unknown gene.

Genes: 765100.3.2381.peg, 765100.3.2383.peg, WP_002516648.1, HMPREF9598_RS00160, HMPREF9598_RS06460, WP_002517956.1, HMPREF9598_RS0111490, 765100.3.1971_18.peg, WP_032500099.1, HMPREF9598_RS00175, WP_002544850.1, HMPREF9598_RS05340, HMPREF9598_RS00170, WP_002524718.1, WP_002524734.1, HMPREF9598_RS00400, HMPREF9598_RS04175, WP_002515338.1, HMPREF9598_RS02065, HMPREF9598_RS06455, 765100.3.1973_5.peg, 765100.3.993_5.peg